ELEG2014-04.16 (ImNotaGit/MTA): acyl-CoA hydrolysis
Organism: an organism or community that the file does not name
4 reactions and 4 genes.

reaction | equation | compartment | EC | gene rule | PMID
Palmitoyl-CoA hydrolase | H2O + palmitoyl-CoA ⇌ proton + coenzyme A + palmitate | cytosol | 3.1.2.2 | (W03D8.8) or (K05B2.4) or (T05E7.1) | -
2,3,4-saturated fatty acyl-CoA synthetase | ATP + coenzyme A + a fatty acid → diphosphate + AMP + a 2,3,4-saturated fatty acyl CoA | mitochondrion | 6.2.1.3 | acs-20 | -
THIOESTER RXN c | H2O + a 2,3,4-saturated fatty acyl CoA → coenzyme A + a fatty acid | cytosol | 3.1.2.2 | (W03D8.8) or (K05B2.4) or (T05E7.1) | -
2,3,4-saturated fatty acyl-CoA synthetase | ATP + coenzyme A + a fatty acid → diphosphate + AMP + a 2,3,4-saturated fatty acyl CoA | cytosol | 6.2.1.3 | acs-20 | -